Cardiolipin Biosynthesis CL(18:1(9Z)/18:1(9Z)/18:2(9Z,11Z)/20:4(5Z,8Z,11Z,14Z)) (SMP0214645)

Organism: Homo sapiens
Category: Metabolite Pathway / Metabolic

Description
Cardiolipin (CL) is an important component of the inner mitochondrial membrane where it constitutes about 20% of the total lipid composition. It is essential for the optimal function of numerous enzymes that are involved in mitochondrial energy metabolism (Wikipedia). Cardiolipin biosynthesis occurs mainly in the mitochondria, but there also exists an alternative synthesis route for CDP-diacylglycerol that takes place in the endoplasmic reticulum. This second route may supplement this pathway. All membrane-localized enzymes are coloured dark green in the image. First, dihydroxyacetone phosphate (or glycerone phosphate) from glycolysis is used by the cytosolic enzyme glycerol-3-phosphate dehydrogenase [NAD(+)] to synthesize sn-glycerol 3-phosphate. Second, the mitochondrial outer membrane enzyme glycerol-3-phosphate acyltransferase esterifies an acyl-group to the sn-1 position of sn-glycerol 3-phosphate to form 1-acyl-sn-glycerol 3-phosphate (lysophosphatidic acid or LPA). Third, the enzyme 1-acyl-sn-glycerol-3-phosphate acyltransferase converts LPA into phosphatidic acid (PA or 1,2-diacyl-sn-glycerol 3-phosphate) by esterifying an acyl-group to the sn-2 position of the glycerol backbone. PA is then transferred to the inner mitochondrial membrane to continue cardiolipin synthesis. Fourth, magnesium-dependent phosphatidate cytidylyltransferase catalyzes the conversion of PA into CDP-diacylglycerol. Fifth, CDP-diacylglycerol--glycerol-3-phosphate 3-phosphatidyltransferase synthesizes phosphatidylglycerophosphate (PGP). Sixth, phosphatidylglycerophosphatase and protein-tyrosine phosphatase dephosphorylates PGP to form phosphatidylglycerol (PG). Last, cardiolipin synthase catalyzes the synthesis of cardiolipin by transferring a phosphatidyl group from a second CDP-diacylglycerol to PG. It requires a divalent metal cation cofactor.

Reactions among these elements
1. Dihydroxyacetone phosphate + NADH => Glycerol 3-phosphate + NAD; catalyst: Glycerol-3-phosphate dehydrogenase [NAD(+)], cytoplasmic (GPD1)
2. Oleoyl-CoA + Glycerol 3-phosphate => Coenzyme A + LysoPA(18:1(9Z)/0:0); catalyst: Glycerol-3-phosphate acyltransferase (GPAM), glycerol-3-phosphate acyltransferase
3. LysoPA(18:1(9Z)/0:0) + Oleoyl-CoA => PA(18:1(9Z)/18:1(9Z)) + Coenzyme A; catalyst: 1-Acyl-sn-glycerol-3-phosphate acyltransferase epsilon (AGPAT5)
4. Cytidine triphosphate + PA(18:1(9Z)/18:1(9Z)) => Pyrophosphate + CDP-DG(18:1(9Z)/18:1(9Z)); catalyst: Phosphatidate cytidylyltransferase 2 (CDS2)
5. CDP-DG(18:1(9Z)/18:1(9Z)) + Glycerol 3-phosphate => PGP(18:1(9Z)/18:1(9Z)) + Cytidine monophosphate; catalyst: CDP-diacylglycerol--glycerol-3-phosphate 3-phosphatidyltransferase, mitochondrial (PGS1)

Proteins
Glycerol-3-phosphate dehydrogenase [NAD(+)], cytoplasmic (GPD1, P21695); 1-Acyl-sn-glycerol-3-phosphate acyltransferase epsilon (AGPAT5, Q9NUQ2); Phosphatidate cytidylyltransferase 2 (CDS2, O95674); CDP-diacylglycerol--glycerol-3-phosphate 3-phosphatidyltransferase, mitochondrial (PGS1, Q32NB8); Phosphatidylglycerophosphatase and protein-tyrosine phosphatase 1 (PTPMT1, Q8WUK0); Cardiolipin synthase (CRLS1, Q9UJA2); Glycerol-3-phosphate acyltransferase

Genes in the diagram
GPAM

Metabolites
CDP-DG(18:1(9Z)/18:1(9Z)); Coenzyme A; Cytidine monophosphate; Cytidine triphosphate; Dihydroxyacetone phosphate; Glycerol 3-phosphate; Hydrogen Ion; LysoPA(18:1(9Z)/0:0); NAD; NADH; Oleoyl-CoA; PA(18:1(9Z)/18:1(9Z)); PG(16:0/16:0); PGP(18:1(9Z)/18:1(9Z)); Phosphate; Pyrophosphate; Water

References
PMID 16678169, PMID 21173190, PMID 22409430, PMID 16460752, PMID 24549054, PMID 7772607, PMID 14702039, PMID 17974005